One subsystem of Path2Models BMID000000141204, a genome-scale metabolic model of Staphylococcus epidermidis (strain ATCC 35984 / RP62A): 2 reactions and 1 gene.
The model assigns no subsystems; reactions are grouped by the KEGG pathway of their KEGG reaction, so a group may be only a fragment of its pathway. Arrows are two-way because the pipeline did not curate directions.

1. Glycocholate amidohydrolase, EC 3.5.1.24
   glycocholate + H2O <=> glycine + cholate  (intracellular)
   Genes: SERP0227

2. Taurocholate amidohydrolase, EC 3.5.1.24
   H2O + Taurocholate <=> taurine + cholate  (intracellular)
   Genes: SERP0227

Subsystem: Primary bile acid biosynthesis